One subsystem of MGYG000311580.gff (ParkinsonLab/ChickenGIT_modeling), a genome-scale metabolic model of an organism or community that the file does not name: 3 reactions and 1 gene.

reaction | equation | compartment | EC | gene rule | PMID
L-Glutamate:ammonia ligase (ADP-forming) | ATP + L-Glutamate + NH3 → H+ + ADP + Phosphate + L-Glutamine | cytosol | 6.3.1.2 | MGYG000311580_8_31875_33941 | -
glutamine synthetase, putative | ATP + NH3 + Undecaprenyl-diphospho-N-acetylmuramoyl-(N-acetylglucosamine)-L-alanyl-D-glutamyl-L-lysyl-D-alanyl-D-alanine → H+ + ADP + Phosphate + Undecaprenyl-diphospho-N-acetylmuramoyl-(N-acetylglucosamine)-L-alanyl-D-glutaminyl-L-lysyl-D-alanyl-D-alanine | cytosol | 6.3.1.2 | MGYG000311580_8_31875_33941 | -
glutamine synthetase, putative | ATP + NH3 + Undecaprenyl-diphospho-N-acetylmuramoyl--N-acetylglucosamine-L-ala-D-glu-meso-2-6-diaminopimeloyl-D-ala-D-ala → H+ + ADP + Phosphate + Undecaprenyl-diphospho-N-acetylmuramoyl-(N-acetylglucosamine)-L-alanyl-D-glutaminyl-meso-2,6-diaminopimeloyl-D-alanyl-D-alanine | cytosol | 6.3.1.2 | MGYG000311580_8_31875_33941 | -

Subsystem: ammonia assimilation cycle II